One subsystem of NT5037 (franciscozorrilla/melanie_screen_GEMs), a genome-scale metabolic model of an organism or community that the file does not name: 21 reactions and 25 genes.
The model file names no subsystems; reactions are grouped by the subsystem or pathway that their identifiers have in BiGG, VMH, KEGG or MetaCyc, so a group may be only a fragment of its pathway.

- D-Erythrose 4-phosphate + H2O + Phosphoenolpyruvate → 2-Dehydro-3-deoxy-D-arabino-heptonate 7-phosphate + Phosphate in the cytosol. 3-deoxy-D-arabino-heptulosonate 7-phosphate synthetase (EC 2.5.1.54), encoded by NC_014376_1_1649 or NC_014376_1_3329.
- 2-Dehydro-3-deoxy-D-arabino-heptonate 7-phosphate → 3-Dehydroquinate + Phosphate in the cytosol. 3-dehydroquinate synthase (EC 4.2.3.4), encoded by NC_014376_1_2011.
- 3-Dehydroquinate → 3-Dehydroshikimate + H2O in the cytosol. 3-dehydroquinate dehydratase, irreversible (EC 4.2.1.10), encoded by NC_014376_1_2312.
- 3-Dehydroshikimate + H+ + NADPH ⇌ NADP+ + Shikimate in the cytosol. Shikimate dehydrogenase (EC 1.1.1.282), encoded by NC_014376_1_2578.
- ATP + Shikimate → ADP + H+ + Shikimate 5-phosphate in the cytosol. Shikimate kinase (EC 2.7.1.71), encoded by NC_014376_1_2564 or NC_014376_1_88.
- Phosphoenolpyruvate + Shikimate 5-phosphate ⇌ 5-O-(1-Carboxyvinyl)-3-phosphoshikimate + Phosphate in the cytosol. 3-phosphoshikimate 1-carboxyvinyltransferase (EC 2.5.1.19), encoded by NC_014376_1_1647.
- 5-O-(1-Carboxyvinyl)-3-phosphoshikimate → Chorismate + Phosphate in the cytosol. Chorismate synthase (EC 4.2.3.5), encoded by NC_014376_1_3844.
- Chorismate + L-Glutamine → Anthranilate + L-Glutamate + H+ + Pyruvate in the cytosol. Anthranilate synthase (EC 4.1.3.27), encoded by NC_014376_1_312 or NC_014376_1_3577 or (NC_014376_1_3576 and NC_014376_1_3577).
- Anthranilate + 5-Phospho-alpha-D-ribose 1-diphosphate → Diphosphate + N-(5-Phospho-D-ribosyl)anthranilate in the cytosol. Anthranilate phosphoribosyltransferase (EC 2.4.2.18), encoded by NC_014376_1_3577 or NC_014376_1_3578.
- N-(5-Phospho-D-ribosyl)anthranilate → 1-(2-Carboxyphenylamino)-1-deoxy-D-ribulose 5-phosphate in the cytosol. Phosphoribosylanthranilate isomerase (irreversible) (EC 5.3.1.24), encoded by NC_014376_1_3580.
- 1-(2-Carboxyphenylamino)-1-deoxy-D-ribulose 5-phosphate + H+ → C'-(3-Indolyl)-glycerol 3-phosphate + CO2 + H2O in the cytosol. Indole-3-glycerol-phosphate synthase (EC 4.1.1.48), encoded by NC_014376_1_3579.
- C'-(3-Indolyl)-glycerol 3-phosphate + L-Serine → Glyceraldehyde 3-phosphate + H2O + L-Tryptophan in the cytosol. Tryptophan synthase (indoleglycerol phosphate) (EC 4.2.1.20), encoded by NC_014376_1_2540 or NC_014376_1_3582 or (NC_014376_1_3581 and NC_014376_1_3582).
- H2O + L-Tryptophan ⇌ Indole + Ammonium + Pyruvate in the cytosol. Tryptophanase (L-tryptophan) (EC 4.1.99.1), encoded by NC_014376_1_3765.
- Indole + L-Serine → H2O + L-Tryptophan in the cytosol. Tryptophan synthase (indole) (EC 4.2.1.20), encoded by NC_014376_1_3581.
- C'-(3-Indolyl)-glycerol 3-phosphate → Glyceraldehyde 3-phosphate + Indole in the cytosol. Tryptophan synthase (indoleglycerol phosphate) (EC 4.2.1.20), encoded by NC_014376_1_2540 or NC_014376_1_3582.
- 2-Oxoglutarate + L-Phenylalanine ⇌ L-Glutamate + Phenylpyruvate in the cytosol. Phenylalanine transaminase (EC 2.6.1.9), encoded by NC_014376_1_1253 or NC_014376_1_3333 or NC_014376_1_354.
- 2-Oxoglutarate + L-Tyrosine ⇌ 3-(4-Hydroxyphenyl)pyruvate + L-Glutamate in the cytosol. Tyrosine transaminase (EC 2.6.1.1, 2.6.1.5, 2.6.1.57), encoded by NC_014376_1_1253 or NC_014376_1_3333 or NC_014376_1_354.
- Chorismate → Prephenate in the cytosol. Chorismate mutase (EC 5.4.99.5), encoded by NC_014376_1_1649 or NC_014376_1_449 or NC_014376_1_614.
- NAD+ + Prephenate → 3-(4-Hydroxyphenyl)pyruvate + CO2 + NADH in the cytosol. Prephenate dehydrogenase (EC 1.3.1.12), encoded by NC_014376_1_1648.
- H+ + Prephenate → CO2 + H2O + Phenylpyruvate in the cytosol. Prephenate dehydratase (EC 4.2.1.91), encoded by NC_014376_1_449.
- NAD+ + Quinate ⇌ 3-Dehydroquinate + 2 H+ + NADH in the cytosol. Quinate dehydrogenase (EC 1.1.1.282), encoded by NC_014376_1_2578.

Genes: NC_014376_1_3577, NC_014376_1_3578, NC_014376_1_312, NC_014376_1_3576, NC_014376_1_1649, NC_014376_1_449, NC_014376_1_614, NC_014376_1_3844, NC_014376_1_3329, NC_014376_1_2011, NC_014376_1_2312, NC_014376_1_3579, NC_014376_1_1253, NC_014376_1_3333, NC_014376_1_354, NC_014376_1_1648, NC_014376_1_3580, NC_014376_1_1647, NC_014376_1_2578, NC_014376_1_2564, NC_014376_1_88, NC_014376_1_3765, NC_014376_1_2540, NC_014376_1_3582, NC_014376_1_3581

Subsystem: Tyrosine, Tryptophan, and Phenylalanine Metabolism